# Cardiolipin Biosynthesis CL(14:0/15:0/i-15:0/20:0) (SMP0273945)

Organism: Mus musculus
Category: Metabolite Pathway / Metabolic

## Reactions among these elements
1. Dihydroxyacetone phosphate + NADH => Glycerol 3-phosphate + NAD; catalysed by Glycerol-3-phosphate dehydrogenase [NAD(+)], cytoplasmic (Gpd1)
2. CDP-DG(14:0/15:0) + Glycerol 3-phosphate => PGP(14:0/15:0) + Cytidine monophosphate; catalysed by CDP-diacylglycerol--glycerol-3-phosphate 3-phosphatidyltransferase, mitochondrial
3. Tetradecanoyl-CoA  + Glycerol 3-phosphate => Coenzyme A + LysoPA(14:0/0:0); catalysed by Glycerol-3-phosphate acyltransferase (Gpam), glycerol-3-phosphate acyltransferase
4. LysoPA(14:0/0:0) + Pentadecanoyl-CoA => Coenzyme A + PA(14:0/15:0); catalysed by 1-Acyl-sn-glycerol-3-phosphate acyltransferase epsilon

## Proteins
Glycerol-3-phosphate dehydrogenase [NAD(+)], cytoplasmic (Gpd1, P13707); Glycerol-3-phosphate dehydrogenase [NAD(+)], cytoplasmic (Gpd1, Q5DTS5); 1-Acyl-sn-glycerol-3-phosphate acyltransferase epsilon (Agpat5, Q9D1E8); 1-acyl-sn-glycerol-3-phosphate acyltransferase epsilon (Agpat5, Q8CGN6); Phosphatidate cytidylyltransferase 2 (Cds2, Q99L43); Phosphatidate cytidylyltransferase 2 (Cds2, Q6NSU1); CDP-diacylglycerol--glycerol-3-phosphate 3-phosphatidyltransferase, mitochondrial (Pgs1, Q8BHF7); CDP-diacylglycerol--glycerol-3-phosphate 3-phosphatidyltransferase, mitochondrial (Pgs1, Q8R4R7); Phosphatidylglycerophosphatase and protein-tyrosine phosphatase 1 (Ptpmt1, Q66GT5); Phosphatidylglycerophosphatase and protein-tyrosine phosphatase 1 (Ptpmt1, Q9D622); Glycerol-3-phosphate acyltransferase; Cardiolipin synthase

## Genes in the diagram
Gpam, Crls1

## Metabolites
CDP-DG(14:0/15:0); Coenzyme A; Cytidine monophosphate; Cytidine triphosphate; Dihydroxyacetone phosphate; Glycerol 3-phosphate; Hydrogen Ion; LysoPA(14:0/0:0); NAD; NADH; PA(14:0/15:0); Pentadecanoyl-CoA; PG(16:0/16:0); PGP(14:0/15:0); Phosphate; Pyrophosphate; Tetradecanoyl-CoA ; Water

## Description
Cardiolipin (CL) is an important component of the inner mitochondrial membrane where it constitutes about 20% of the total lipid composition. It is essential for the optimal function of numerous enzymes that are involved in mitochondrial energy metabolism (Wikipedia). Cardiolipin biosynthesis occurs mainly in the mitochondria, but there also exists an alternative synthesis route for CDP-diacylglycerol that takes place in the endoplasmic reticulum. This second route may supplement this pathway. All membrane-localized enzymes are coloured dark green in the image. First, dihydroxyacetone phosphate (or glycerone phosphate) from glycolysis is used by the cytosolic enzyme glycerol-3-phosphate dehydrogenase [NAD(+)] to synthesize sn-glycerol 3-phosphate. Second, the mitochondrial outer membrane enzyme glycerol-3-phosphate acyltransferase esterifies an acyl-group to the sn-1 position of sn-glycerol 3-phosphate to form 1-acyl-sn-glycerol 3-phosphate (lysophosphatidic acid or LPA). Third, the enzyme 1-acyl-sn-glycerol-3-phosphate acyltransferase converts LPA into phosphatidic acid (PA or 1,2-diacyl-sn-glycerol 3-phosphate) by esterifying an acyl-group to the sn-2 position of the glycerol backbone. PA is then transferred to the inner mitochondrial membrane to continue cardiolipin synthesis. Fourth, magnesium-dependent phosphatidate cytidylyltransferase catalyzes the conversion of PA into CDP-diacylglycerol. Fifth, CDP-diacylglycerol--glycerol-3-phosphate 3-phosphatidyltransferase synthesizes phosphatidylglycerophosphate (PGP). Sixth, phosphatidylglycerophosphatase and protein-tyrosine phosphatase dephosphorylates PGP to form phosphatidylglycerol (PG). Last, cardiolipin synthase catalyzes the synthesis of cardiolipin by transferring a phosphatidyl group from a second CDP-diacylglycerol to PG. It requires a divalent metal cation cofactor.

## References
PMID 3027100, PMID 3755721, PMID 3015943, PMID 1721057, PMID 16682971, PMID 16141072